Carbon metabolism - Solanum stenotomum
KEGG pathway sstn01200
Organism: Solanum stenotomum (Eukaryotes > Plants > Eudicots > Nightshade family)
Projected from a reference pathway through KEGG orthologs, so not all of it need apply to this organism.
Class: Pathway map

Carbon metabolism is the most basic aspect of life. This map presents an overall view of central carbon metabolism, where the number of carbons is shown for each compound denoted by a circle, excluding a cofactor (CoA, CoM, THF, or THMPT) that is replaced by an asterisk. The map contains carbon utilization pathways of glycolysis (map00010), pentose phosphate pathway (map00030), and citrate cycle (map00020), and six known carbon fixation pathways (map00710 and map00720) as well as some pathways of methane metabolism (map00680). The six carbon fixation pathways are: (1) reductive pentose phosphate cycle (Calvin cycle) in plants and cyanobacteria that perform oxygenic photosynthesis, (2) reductive citrate cycle in photosynthetic green sulfur bacteria and some chemolithoautotrophs, (3) 3-hydroxypropionate bi-cycle in photosynthetic green nonsulfur bacteria, two variants of 4-hydroxybutyrate pathways in Crenarchaeota called (4) hydroxypropionate-hydroxybutyrate cycle and (5) dicarboxylate-hydroxybutyrate cycle, and (6) reductive acetyl-CoA pathway in methanogenic bacteria.

Reductive pentose phosphate cycle (Calvin cycle) (module M00165, complete in this genome):
1. CO2 + D-Ribulose 1,5-bisphosphate => 3-Phospho-D-glycerate. D-Ribulose 1,5-bisphosphate + CO2 + H2O <=> 2 3-Phospho-D-glycerate (R00024, EC 4.1.1.39). Catalysed by ribulose-bisphosphate carboxylase large chain: rbcL (39717233); ribulose-bisphosphate carboxylase small chain: 125846863, 125848338, 125859406, 125877802.
2. 3-Phospho-D-glycerate <=> 3-Phospho-D-glyceroyl phosphate. ATP + 3-Phospho-D-glycerate <=> ADP + 3-Phospho-D-glyceroyl phosphate (R01512, EC 2.7.2.3). Catalysed by phosphoglycerate kinase: 125870177, 125877077, 125877078.
3. 3-Phospho-D-glyceroyl phosphate <=> D-Glyceraldehyde 3-phosphate. D-Glyceraldehyde 3-phosphate + Orthophosphate + NAD+ <=> 3-Phospho-D-glyceroyl phosphate + NADH + H+ (R01061, EC 1.2.1.12). Catalysed by glyceraldehyde 3-phosphate dehydrogenase (phosphorylating): 125857583, 125865365, 125867033, 125867713, 125872944. Alternatively: D-Glyceraldehyde 3-phosphate + Orthophosphate + NADP+ <=> 3-Phospho-D-glyceroyl phosphate + NADPH + H+ (R01063, EC 1.2.1.13). Catalysed by glyceraldehyde-3-phosphate dehydrogenase (NADP+) (phosphorylating): 125854512, 125856815, 125862523, 125862814.
4. D-Glyceraldehyde 3-phosphate <=> Glycerone phosphate (R01015, EC 5.3.1.1). Catalysed by triosephosphate isomerase (TIM): 125852208, 125854646, 125864354, 125875242.
5. D-Glyceraldehyde 3-phosphate + Glycerone phosphate <=> D-Fructose 1,6-bisphosphate. D-Fructose 1,6-bisphosphate <=> Glycerone phosphate + D-Glyceraldehyde 3-phosphate (R01068, EC 4.1.2.13). Catalysed by fructose-bisphosphate aldolase, class I: 125846886, 125848441, 125853703, 125865674, 125867499, 125870261, 125875508.
6. D-Fructose 1,6-bisphosphate => D-Fructose 6-phosphate. D-Fructose 1,6-bisphosphate + H2O <=> D-Fructose 6-phosphate + Orthophosphate (R00762, EC 3.1.3.11). Catalysed by fructose-1,6-bisphosphatase I: 125842756, 125853156, 125862474, 125864345, 125864346, 125871948.
7. D-Fructose 6-phosphate + D-Glyceraldehyde 3-phosphate <=> D-Erythrose 4-phosphate + D-Xylulose 5-phosphate (R01067, EC 2.2.1.1). Catalysed by transketolase: 125865231, 125869386.
8. D-Erythrose 4-phosphate + Glycerone phosphate => Sedoheptulose 1,7-bisphosphate. Sedoheptulose 1,7-bisphosphate <=> Glycerone phosphate + D-Erythrose 4-phosphate (R01829, EC 4.1.2.13). Catalysed by fructose-bisphosphate aldolase, class I: 125846886, 125848441, 125853703, 125865674, 125867499, 125870261, 125875508.
9. From the product of step 7: D-Erythrose 4-phosphate + D-Fructose 6-phosphate <=> Sedoheptulose 7-phosphate + D-Glyceraldehyde 3-phosphate. Sedoheptulose 7-phosphate + D-Glyceraldehyde 3-phosphate <=> D-Erythrose 4-phosphate + D-Fructose 6-phosphate (R08575, EC 2.2.1.2). Catalysed by transaldolase: 125844733, 125878447.
10. From the product of step 8: Sedoheptulose 1,7-bisphosphate => Sedoheptulose 7-phosphate. Sedoheptulose 1,7-bisphosphate + H2O <=> Sedoheptulose 7-phosphate + Orthophosphate (R01845, EC 3.1.3.37). Catalysed by sedoheptulose-bisphosphatase: 125866800.
11. Sedoheptulose 7-phosphate + D-Glyceraldehyde 3-phosphate <=> D-Ribose 5-phosphate + D-Xylulose 5-phosphate (R01641, EC 2.2.1.1). Catalysed by transketolase: 125865231, 125869386.
12. D-Ribose 5-phosphate <=> D-Ribulose 5-phosphate (R01056, EC 5.3.1.6). Catalysed by ribose 5-phosphate isomerase A: 125847942, 125857208, 125862194, 125869419.
13. From the product of step 11: D-Xylulose 5-phosphate <=> D-Ribulose 5-phosphate. D-Ribulose 5-phosphate <=> D-Xylulose 5-phosphate (R01529, EC 5.1.3.1). Catalysed by ribulose-phosphate 3-epimerase: 125858497, 125868184.
14. D-Ribulose 5-phosphate => D-Ribulose 1,5-bisphosphate. ATP + D-Ribulose 5-phosphate <=> ADP + D-Ribulose 1,5-bisphosphate (R01523, EC 2.7.1.19). Catalysed by phosphoribulokinase: 125842363.

Photorespiration (module M00532, complete in this genome):
1. D-Ribulose 1,5-bisphosphate => 2-Phosphoglycolate + 3-Phospho-D-glycerate. D-Ribulose 1,5-bisphosphate + Oxygen <=> 3-Phospho-D-glycerate + 2-Phosphoglycolate (R03140, EC 4.1.1.39). Catalysed by ribulose-bisphosphate carboxylase large chain: rbcL; ribulose-bisphosphate carboxylase small chain: 125846863, 125848338, 125859406, 125877802.
2. 2-Phosphoglycolate => Glycolate. 2-Phosphoglycolate + H2O <=> Glycolate + Orthophosphate (R01334, EC 3.1.3.18). Catalysed by phosphoglycolate phosphatase: 125845229, 125856641.
3. Glycolate + Oxygen <=> Glyoxylate + Hydrogen peroxide (R00475, EC 1.1.3.15). Catalysed by (S)-2-hydroxy-acid oxidase: 125842473, 125857672, 125858158, 125858160, 125858161, 125865802, 125875555.
4. Hydrogen peroxide => Oxygen. 2 Hydrogen peroxide <=> Oxygen + 2 H2O (R00009, EC 1.11.1.6). Catalysed by catalase: 125846792, 125854435, 125863053.
5. From the product of step 3: Glyoxylate + L-Glutamate => 2-Oxoglutarate + Glycine. Glycine + 2-Oxoglutarate <=> Glyoxylate + L-Glutamate (R00372, EC 2.6.1.4, 2.6.1.44). Catalysed by alanine-glyoxylate transaminase / (R)-3-amino-2-methylpropionate-pyruvate transaminase: 125854359, 125865502; alanine-glyoxylate transaminase / serine-glyoxylate transaminase / serine-pyruvate transaminase: 125870792; glutamate--glyoxylate aminotransferase: 125841717, 125867774.
* Alternative to step 5: Glyoxylate => Glycine. L-Alanine + Glyoxylate <=> Pyruvate + Glycine (R00369, EC 2.6.1.44). Catalysed by alanine-glyoxylate transaminase / (R)-3-amino-2-methylpropionate-pyruvate transaminase: 125854359, 125865502; alanine-glyoxylate transaminase / serine-glyoxylate transaminase / serine-pyruvate transaminase: 125870792; glutamate--glyoxylate aminotransferase: 125841717, 125867774.
6. Glycine => L-Serine. 5,10-Methylenetetrahydrofolate + Glycine + H2O <=> Tetrahydrofolate + L-Serine (R00945, EC 2.1.2.1). Catalysed by glycine hydroxymethyltransferase: 125841158, 125846354, 125855348, 125862396, 125862588, 125866154, 125866631.
7. L-Serine + Glyoxylate <=> Hydroxypyruvate + Glycine (R00588, EC 2.6.1.45). Catalysed by alanine-glyoxylate transaminase / serine-glyoxylate transaminase / serine-pyruvate transaminase: 125870792.
8. Hydroxypyruvate => D-Glycerate. D-Glycerate + NAD+ <=> Hydroxypyruvate + NADH + H+ (R01388, EC 1.1.1.29, 1.1.1.81). Catalysed by glycerate dehydrogenase: 125877921; glyoxylate/hydroxypyruvate reductase: 125841260, 125841261, 125862867. Alternatively: D-Glycerate + NADP+ <=> Hydroxypyruvate + NADPH + H+ (R01392, EC 1.1.1.79, 1.1.1.81). Catalysed by glyoxylate/hydroxypyruvate reductase: 125841260, 125841261, 125862867; glyoxylate/succinic semialdehyde reductase: 125860951, 125871923.
9. D-Glycerate => 3-Phospho-D-glycerate. ATP + D-Glycerate <=> ADP + 3-Phospho-D-glycerate (R01514, EC 2.7.1.31). Catalysed by D-glycerate 3-kinase: 125859790.
10. From the product of step 7: Glycine => Ammonia. Glycine + Tetrahydrofolate + NAD+ <=> 5,10-Methylenetetrahydrofolate + Ammonia + CO2 + NADH + H+ (R01221, EC 1.4.1.27). Catalysed by glycine cleavage system P protein (glycine dehydrogenase): 125878526; dihydrolipoyl dehydrogenase: 125851148, 125863255, 125866627, 125869160; glycine cleavage system T protein (aminomethyltransferase): 125846562; glycine cleavage system H protein: 125842558, 125849188, 125875089.

Pentose phosphate pathway (Pentose phosphate cycle) (module M00004, complete in this genome):
1. beta-D-Glucose 6-phosphate => D-Glucono-1,5-lactone 6-phosphate. beta-D-Glucose 6-phosphate + NADP+ <=> D-Glucono-1,5-lactone 6-phosphate + NADPH + H+ (R02736, EC 1.1.1.363, 1.1.1.49). Catalysed by glucose-6-phosphate 1-dehydrogenase: 125849066, 125867580, 125875958, 125876866. Alternatively: beta-D-Glucose 6-phosphate + NAD+ <=> D-Glucono-1,5-lactone 6-phosphate + NADH + H+ (R10907, EC 1.1.1.363). Catalysed by glucose-6-phosphate 1-dehydrogenase: 125849066, 125867580, 125875958, 125876866.
2. D-Glucono-1,5-lactone 6-phosphate => 6-Phospho-D-gluconate. D-Glucono-1,5-lactone 6-phosphate + H2O <=> 6-Phospho-D-gluconate (R02035, EC 3.1.1.31). Catalysed by 6-phosphogluconolactonase: 125853452, 125859525, 125867000, 125873321, 125876642.
3. 6-Phospho-D-gluconate => D-Ribulose 5-phosphate. 6-Phospho-D-gluconate + NADP+ <=> D-Ribulose 5-phosphate + CO2 + NADPH + H+ (R01528, EC 1.1.1.44). Catalysed by 6-phosphogluconate dehydrogenase: 125856423, 125862032, 125866822. Alternatively: 6-Phospho-D-gluconate + NAD+ <=> D-Ribulose 5-phosphate + CO2 + NADH + H+ (R10221, EC 1.1.1.343). Catalysed by 6-phosphogluconate dehydrogenase: 125856423, 125862032, 125866822.
4. D-Ribulose 5-phosphate <=> D-Xylulose 5-phosphate. Reaction R01529 (125858497, 125868184), as in step 13 of module M00165.
5. From the product of step 3: D-Ribulose 5-phosphate <=> D-Ribose 5-phosphate. Reaction R01056 (125847942, 125857208, 125862194, 125869419), as in step 12 of module M00165.
6. D-Ribose 5-phosphate + D-Xylulose 5-phosphate <=> Sedoheptulose 7-phosphate + D-Glyceraldehyde 3-phosphate. Reaction R01641 (125865231, 125869386), as in step 11 of module M00165.
7. Sedoheptulose 7-phosphate + D-Glyceraldehyde 3-phosphate <=> D-Erythrose 4-phosphate + D-Fructose 6-phosphate. Reaction R08575 (125844733, 125878447), as in step 9 of module M00165.
8. D-Erythrose 4-phosphate + D-Xylulose 5-phosphate <=> D-Fructose 6-phosphate + D-Glyceraldehyde 3-phosphate. Reaction R01067 (125865231, 125869386), as in step 7 of module M00165.
9. D-Fructose 6-phosphate <=> alpha-D-Glucose 6-phosphate. alpha-D-Glucose 6-phosphate <=> D-Fructose 6-phosphate (R13199, EC 5.3.1.9). Catalysed by glucose-6-phosphate isomerase: 125854520, 125866820.
10. alpha-D-Glucose 6-phosphate <=> beta-D-Glucose 6-phosphate (R02739, EC 5.3.1.9). Catalysed by glucose-6-phosphate isomerase: 125854520, 125866820.

Glycolysis (Embden-Meyerhof pathway), glucose => pyruvate (module M00001, complete in this genome):
1. alpha-D-Glucose => alpha-D-Glucose 6-phosphate. ATP + alpha-D-Glucose <=> ADP + alpha-D-Glucose 6-phosphate (R01786, EC 2.7.1.1). Catalysed by hexokinase: 125845168, 125846356, 125855434, 125859336, 125861759, 125874793.
2. alpha-D-Glucose 6-phosphate <=> D-Fructose 6-phosphate. Reaction R13199 (125854520, 125866820), as in step 9 of module M00004.
3. D-Fructose 6-phosphate => D-Fructose 1,6-bisphosphate. ATP + D-Fructose 6-phosphate <=> ADP + D-Fructose 1,6-bisphosphate (R00756, EC 2.7.1.11). Catalysed by 6-phosphofructokinase 1: 125841708, 125845035, 125850084, 125850971, 125854843, 125854898, 125856581, 125856900, 125857598, 125861907, 125876988.
4. D-Fructose 1,6-bisphosphate <=> Glycerone phosphate + D-Glyceraldehyde 3-phosphate. Reaction R01068 (125846886, 125848441, 125853703, 125865674, 125867499, 125870261, 125875508), as in step 5 of module M00165.
5. Glycerone phosphate <=> D-Glyceraldehyde 3-phosphate. Reaction R01015 (125852208, 125854646, 125864354, 125875242), as in step 4 of module M00165.
6. D-Glyceraldehyde 3-phosphate <=> 3-Phospho-D-glyceroyl phosphate. Reaction R01061 (125857583, 125865365, 125867033, 125867713, 125872944), as in step 3 of module M00165. Alternatively: Reaction R01063 (125854512, 125856815, 125862523, 125862814), as in step 3 of module M00165.
7. 3-Phospho-D-glyceroyl phosphate <=> 3-Phospho-D-glycerate. Reaction R01512 (125870177, 125877077, 125877078), as in step 2 of module M00165.
8. 3-Phospho-D-glycerate <=> 2-Phospho-D-glycerate. 2-Phospho-D-glycerate <=> 3-Phospho-D-glycerate (R01518, EC 5.4.2.11, 5.4.2.12). Catalysed by 2,3-bisphosphoglycerate-dependent phosphoglycerate mutase: 125855237, 125856885; 2,3-bisphosphoglycerate-independent phosphoglycerate mutase: 125875773; 2,3-bisphosphoglycerate-dependent phosphoglycerate mutase: 125848293.
9. 2-Phospho-D-glycerate <=> Phosphoenolpyruvate. 2-Phospho-D-glycerate <=> Phosphoenolpyruvate + H2O (R00658, EC 4.2.1.11). Catalysed by enolase 1/2/3: 125861402, 125865573, 125870470, 125874366.
10. Phosphoenolpyruvate => Pyruvate. ATP + Pyruvate <=> ADP + Phosphoenolpyruvate (R00200, EC 2.7.1.40). Catalysed by pyruvate kinase: 125842274, 125845419, 125848676, 125854603, 125858315, 125862928, 125864705, 125870467, 125870665, 125872040.

C4-dicarboxylic acid cycle, NAD - malic enzyme type (module M00171, complete in this genome):
1. Phosphoenolpyruvate => Oxaloacetate. Orthophosphate + Oxaloacetate <=> H2O + Phosphoenolpyruvate + CO2 (R00345, EC 4.1.1.31). Catalysed by phosphoenolpyruvate carboxylase: 125856414, 125865689, 125866682, 125876884, 125877954.
2. Oxaloacetate <=> L-Aspartate. L-Aspartate + 2-Oxoglutarate <=> Oxaloacetate + L-Glutamate (R00355, EC 2.6.1.1). Catalysed by aspartate aminotransferase, cytoplasmic: 125842015, 125876421; aspartate aminotransferase, mitochondrial: 125865411, 125875724.
3. L-Aspartate <=> Oxaloacetate. Reaction R00355 (125842015, 125876421, 125865411, 125875724), as in step 2 of module M00171.
4. Oxaloacetate <=> (S)-Malate. (S)-Malate + NAD+ <=> Oxaloacetate + NADH + H+ (R00342, EC 1.1.1.37). Catalysed by malate dehydrogenase: 125845142, 125871537; malate dehydrogenase: 125852011, 125853573, 125857623, 125869035, 125870677, 125876908.
5. (S)-Malate <=> Pyruvate. (S)-Malate + NAD+ <=> Pyruvate + CO2 + NADH + H+ (R00214, EC 1.1.1.39). Catalysed by malate dehydrogenase (decarboxylating): 125842143, 125868755.
6. Pyruvate <=> L-Alanine. L-Alanine + 2-Oxoglutarate <=> Pyruvate + L-Glutamate (R00258, EC 2.6.1.2). Catalysed by alanine transaminase: 125857850, 125857852, 125874512; glutamate--glyoxylate aminotransferase: 125841717, 125867774.
7. L-Alanine <=> Pyruvate. Reaction R00258 (125857850, 125857852, 125874512, 125841717, 125867774), as in step 6 of module M00171.
8. Pyruvate => Phosphoenolpyruvate. ATP + Pyruvate + Orthophosphate <=> AMP + Phosphoenolpyruvate + Diphosphate (R00206, EC 2.7.9.1). Catalysed by pyruvate, orthophosphate dikinase: 125869541.

Citrate cycle, first carbon oxidation, oxaloacetate => 2-oxoglutarate (module M00010, complete in this genome):
1. Oxaloacetate + Acetyl-CoA <=> Citrate. Citrate + CoA <=> Acetyl-CoA + H2O + Oxaloacetate (R00351, EC 2.3.3.1). Catalysed by citrate synthase: 125868043, 125876594, 125878489.
2. Citrate => Isocitrate. Citrate <=> cis-Aconitate + H2O (R01325, EC 4.2.1.3). Catalysed by aconitate hydratase: 125861229, 125876851. Then: Isocitrate <=> cis-Aconitate + H2O (R01900, EC 4.2.1.3). Catalysed by aconitate hydratase: 125861229, 125876851. Alternatively: Citrate <=> Isocitrate (R01324, EC 4.2.1.3). Catalysed by aconitate hydratase: 125861229, 125876851.
3. Isocitrate => 2-Oxoglutarate. Isocitrate + NADP+ <=> Oxalosuccinate + NADPH + H+ (R01899, EC 1.1.1.42). Catalysed by isocitrate dehydrogenase: 125844764, 125847554, 125871596. Then: Oxalosuccinate <=> 2-Oxoglutarate + CO2 (R00268, EC 1.1.1.42). Catalysed by isocitrate dehydrogenase: 125844764, 125847554, 125871596. Alternatively: Isocitrate + NADP+ <=> 2-Oxoglutarate + CO2 + NADPH + H+ (R00267, EC 1.1.1.42). Catalysed by isocitrate dehydrogenase: 125844764, 125847554, 125871596. Alternatively: Isocitrate + NAD+ <=> 2-Oxoglutarate + CO2 + NADH + H+ (R00709, EC 1.1.1.41). Catalysed by isocitrate dehydrogenase (NAD+): 125846799, 125849218, 125866107, 125878317.

Glyoxylate cycle (module M00012, complete in this genome):
1. Acetyl-CoA + Oxaloacetate <=> Citrate. Reaction R00351 (125868043, 125876594, 125878489), as in step 1 of module M00010.
2. Citrate => cis-Aconitate. Reaction R01325 (125861229, 125876851), as in step 2 of module M00010.
3. cis-Aconitate => Isocitrate. Reaction R01900 (125861229, 125876851), as in step 2 of module M00010.
4. Isocitrate => Glyoxylate. Isocitrate <=> Succinate + Glyoxylate (R00479, EC 4.1.3.1). Catalysed by isocitrate/methylisocitrate lyase: 125875564.
5. Acetyl-CoA + Glyoxylate <=> (S)-Malate. (S)-Malate + CoA <=> Acetyl-CoA + H2O + Glyoxylate (R00472, EC 2.3.3.9). Catalysed by malate synthase: 125860941, 125860942.
6. (S)-Malate <=> Oxaloacetate. Reaction R00342 (125845142, 125871537, 125852011, 125853573, 125857623, 125869035, 125870677, 125876908), as in step 4 of module M00171.

C4-dicarboxylic acid cycle, NADP - malic enzyme type (module M00172, complete in this genome):
1. Phosphoenolpyruvate => Oxaloacetate. Reaction R00345 (125856414, 125865689, 125866682, 125876884, 125877954), as in step 1 of module M00171.
2. Oxaloacetate <=> (S)-Malate. (S)-Malate + NADP+ <=> Oxaloacetate + NADPH + H+ (R00343, EC 1.1.1.82). Catalysed by malate dehydrogenase (NADP+): 125844002, 125857508.
3. (S)-Malate <=> Pyruvate + CO2. (S)-Malate + NADP+ <=> Pyruvate + CO2 + NADPH + H+ (R00216, EC 1.1.1.40). Catalysed by malate dehydrogenase (oxaloacetate-decarboxylating)(NADP+): 125842511, 125857688, 125861698, 125862221, 125867069.
4. Pyruvate => Phosphoenolpyruvate. Reaction R00206 (125869541), as in step 8 of module M00171.

Glycine cleavage system (module M00621, complete in this genome):
1. Glycine + Lipoylprotein <=> [Protein]-S8-aminomethyldihydrolipoyllysine + CO2 (R03425, EC 1.4.4.2). Catalysed by glycine cleavage system P protein (glycine dehydrogenase): 125878526.
2. [Protein]-S8-aminomethyldihydrolipoyllysine + Tetrahydrofolate <=> Dihydrolipoylprotein + 5,10-Methylenetetrahydrofolate + Ammonia (R04125, EC 2.1.2.10). Catalysed by glycine cleavage system T protein (aminomethyltransferase): 125846562.
3. Dihydrolipoylprotein => Lipoylprotein. Dihydrolipoylprotein + NAD+ <=> Lipoylprotein + NADH + H+ (R03815, EC 1.8.1.4). Catalysed by dihydrolipoyl dehydrogenase: 125851148, 125863255, 125866627, 125869160.
4. From the substrate of step 2: Glycine + Tetrahydrofolate => Ammonia + 5,10-Methylenetetrahydrofolate. Reaction R01221 (125878526, 125851148, 125863255, 125866627, 125869160, 125846562, 125842558, 125849188, 125875089), as in step 10 of module M00532.

Serine biosynthesis, glycerate-3P => serine (module M00020, complete in this genome):
1. 3-Phospho-D-glycerate => 3-Phosphonooxypyruvate. 3-Phospho-D-glycerate + NAD+ <=> 3-Phosphonooxypyruvate + NADH + H+ (R01513, EC 1.1.1.95). Catalysed by D-3-phosphoglycerate dehydrogenase / 2-oxoglutarate reductase: 125857793, 125858496, 125864854.
2. 3-Phosphonooxypyruvate => O-Phospho-L-serine. O-Phospho-L-serine + 2-Oxoglutarate <=> 3-Phosphonooxypyruvate + L-Glutamate (R04173, EC 2.6.1.52). Catalysed by phosphoserine aminotransferase: 125846794.
3. O-Phospho-L-serine => L-Serine. O-Phospho-L-serine + H2O <=> L-Serine + Orthophosphate (R00582, EC 3.1.3.3). Catalysed by phosphoserine phosphatase: 125872292.

Cysteine biosynthesis, serine => cysteine (module M00021, complete in this genome):
1. L-Serine => O-Acetyl-L-serine. L-Serine + Acetyl-CoA <=> O-Acetyl-L-serine + CoA (R00586, EC 2.3.1.30). Catalysed by serine O-acetyltransferase: 125846800, 125861967, 125865945, 125875981.
2. O-Acetyl-L-serine + Hydrogen sulfide => L-Cysteine. O-Acetyl-L-serine + Hydrogen sulfide <=> L-Cysteine + Acetate (R00897, EC 2.5.1.47). Catalysed by cysteine synthase: 125841148, 125853356, 125853376, 125870555, 125875890; L-3-cyanoalanine synthase/ cysteine synthase: 125841735, 125864458.

Citrate cycle (TCA cycle, Krebs cycle) (module M00009, partly present):
1. Acetyl-CoA + Oxaloacetate <=> Citrate. Reaction R00351 (125868043, 125876594, 125878489), as in step 1 of module M00010.
2. Citrate => Isocitrate. Reaction R01325 (125861229, 125876851), as in step 2 of module M00010. Then: Reaction R01900 (125861229, 125876851), as in step 2 of module M00010. Alternatively: Reaction R01324 (125861229, 125876851), as in step 2 of module M00010.
3. Isocitrate => 2-Oxoglutarate. Reaction R01899 (125844764, 125847554, 125871596), as in step 3 of module M00010. Then: Reaction R00268 (125844764, 125847554, 125871596), as in step 3 of module M00010. Alternatively: Reaction R00267 (125844764, 125847554, 125871596), as in step 3 of module M00010. Alternatively: Reaction R00709 (125846799, 125849218, 125866107, 125878317), as in step 3 of module M00010.
4. 2-Oxoglutarate + Enzyme N6-(lipoyl)lysine => [Dihydrolipoyllysine-residue succinyltransferase] S-succinyldihydrolipoyllysine. 2-Oxoglutarate + Thiamin diphosphate <=> 3-Carboxy-1-hydroxypropyl-ThPP + CO2 (R00621, EC 1.2.4.2). Catalysed by 2-oxoglutarate dehydrogenase E1 component: 125854626, 125866567. Then: 3-Carboxy-1-hydroxypropyl-ThPP + Enzyme N6-(lipoyl)lysine <=> [Dihydrolipoyllysine-residue succinyltransferase] S-succinyldihydrolipoyllysine + Thiamin diphosphate (R03316, EC 1.2.4.2). Catalysed by 2-oxoglutarate dehydrogenase E1 component: 125854626, 125866567. Alternatively: 2-Oxoglutarate + Enzyme N6-(lipoyl)lysine <=> [Dihydrolipoyllysine-residue succinyltransferase] S-succinyldihydrolipoyllysine + CO2 (R01700, EC 1.2.4.2). Catalysed by 2-oxoglutarate dehydrogenase E1 component: 125854626, 125866567.
5. [Dihydrolipoyllysine-residue succinyltransferase] S-succinyldihydrolipoyllysine => Succinyl-CoA + Enzyme N6-(dihydrolipoyl)lysine. Succinyl-CoA + Enzyme N6-(dihydrolipoyl)lysine <=> CoA + [Dihydrolipoyllysine-residue succinyltransferase] S-succinyldihydrolipoyllysine (R02570, EC 2.3.1.61). Catalysed by 2-oxoglutarate dehydrogenase E2 component (dihydrolipoamide succinyltransferase): 125862266, 125876093.
6. Enzyme N6-(dihydrolipoyl)lysine => Enzyme N6-(lipoyl)lysine. Enzyme N6-(dihydrolipoyl)lysine + NAD+ <=> Enzyme N6-(lipoyl)lysine + NADH + H+ (R07618, EC 1.8.1.4). Catalysed by dihydrolipoyl dehydrogenase: 125851148, 125863255, 125866627, 125869160.
7. Succinyl-CoA <=> Succinate. GTP + Succinate + CoA <=> GDP + Orthophosphate + Succinyl-CoA (R00432, EC 6.2.1.4). Catalysed by succinyl-CoA synthetase alpha subunit: 125846723, 125875152; succinyl-CoA synthetase beta subunit: 125872805. Alternatively: ITP + Succinate + CoA <=> IDP + Orthophosphate + Succinyl-CoA (R00727, EC 6.2.1.4). Catalysed by succinyl-CoA synthetase alpha subunit: 125846723, 125875152; succinyl-CoA synthetase beta subunit: 125872805.
8. Succinate <=> Fumarate. Quinone + Succinate <=> Hydroquinone + Fumarate (R02164, EC 1.3.5.1). Catalysed by succinate dehydrogenase (ubiquinone) flavoprotein subunit: 125846663; succinate dehydrogenase (ubiquinone) iron-sulfur subunit: 125846986, 125855236, 125855252.
9. Fumarate <=> (S)-Malate. (S)-Malate <=> Fumarate + H2O (R01082, EC 4.2.1.2). Catalysed by fumarate hydratase, class II: 125870842.
10. (S)-Malate <=> Oxaloacetate. Reaction R00342 (125845142, 125871537, 125852011, 125853573, 125857623, 125869035, 125870677, 125876908), as in step 4 of module M00171.

Malonate semialdehyde pathway, propanoyl-CoA => acetyl-CoA (module M00013, partly present):
1. Propanoyl-CoA => Propenoyl-CoA. Propanoyl-CoA + Oxygen <=> Propenoyl-CoA + Hydrogen peroxide (R12356, EC 1.3.3.6). Catalysed by acyl-CoA oxidase: 125841509, 125843170, 125855214, 125864400, 125864743, 125866229.
2. Propenoyl-CoA => 3-Hydroxypropionyl-CoA. Reaction R03045. No gene is listed for this step.
3. 3-Hydroxypropionyl-CoA => 3-Hydroxypropanoate. 3-Hydroxypropanoate + CoA <=> 3-Hydroxypropionyl-CoA + H2O (R03158, EC 3.1.2.4). Catalysed by 3-hydroxyisobutyryl-CoA hydrolase: 125841572, 125842312, 125845129, 125853576, 125853578, 125865141, 125865656, 125866008, 125868320, 125868550, 125873562, 125876476, 125877282, 125877965.
4. 3-Hydroxypropanoate => 3-Oxopropanoate. 3-Hydroxypropanoate + NAD+ <=> 3-Oxopropanoate + NADH + H+ (R01608, EC 1.1.1.59). Catalysed by 3-hydroxyisobutyrate/3-hydroxypropionate dehydrogenase: 125849198.
5. 3-Oxopropanoate => Acetyl-CoA. 3-Oxopropanoate + CoA + NAD+ <=> Acetyl-CoA + CO2 + NADH + H+ (R00705, EC 1.2.1.18, 1.2.1.27). Catalysed by malonate-semialdehyde dehydrogenase (acetylating) / methylmalonate-semialdehyde dehydrogenase: 125876757. Alternatively: 3-Oxopropanoate + CoA + NADP+ <=> Acetyl-CoA + CO2 + NADPH + H+ (R00706, EC 1.2.1.18). Catalysed by malonate-semialdehyde dehydrogenase (acetylating) / methylmalonate-semialdehyde dehydrogenase: 125876757.

Further reactions:
* Acetyl-CoA => Malonyl-CoA. ATP + Acetyl-CoA + HCO3- <=> ADP + Orthophosphate + Malonyl-CoA (R00742, EC 6.4.1.2). Catalysed by acetyl-CoA carboxylase, biotin carboxylase subunit: 125850188; acetyl-CoA carboxylase carboxyl transferase subunit alpha: 125869324, 125871585; acetyl-CoA carboxylase carboxyl transferase subunit beta: accD (39717234); acetyl-CoA carboxylase biotin carboxyl carrier protein: 125868237, 125874655.
* Succinate semialdehyde <=> 4-Hydroxybutanoic acid. 4-Hydroxybutanoic acid + NADP+ <=> Succinate semialdehyde + H+ + NADPH (R09281, EC 1.1.1.-). Catalysed by glyoxylate/succinic semialdehyde reductase: 125860951, 125871923.
* Acetoacetyl-CoA <=> Acetyl-CoA. 2 Acetyl-CoA <=> CoA + Acetoacetyl-CoA (R00238, EC 2.3.1.9). Catalysed by acetyl-CoA C-acetyltransferase: 125855605, 125867885, 125877013.
* Acetate => Acetyl-CoA. ATP + Acetate + CoA <=> AMP + Diphosphate + Acetyl-CoA (R00235, EC 6.2.1.1). Catalysed by acetyl-CoA synthetase: 125846812, 125877786; acetate/butyrate---CoA ligase: 125863218, 125870802.
* Formate + Tetrahydrofolate => 10-Formyltetrahydrofolate. Tetrahydrofolate + Formate + ATP <=> ADP + Orthophosphate + 10-Formyltetrahydrofolate (R00943, EC 6.3.4.3). Catalysed by formate--tetrahydrofolate ligase: 125853417.
* 10-Formyltetrahydrofolate => 5,10-Methenyltetrahydrofolate. 5,10-Methenyltetrahydrofolate + H2O <=> 10-Formyltetrahydrofolate + H+ (R01655, EC 3.5.4.9). Catalysed by methylenetetrahydrofolate dehydrogenase (NADP+) / methenyltetrahydrofolate cyclohydrolase: 125843347, 125849993, 125865113.
* 5,10-Methenyltetrahydrofolate => 5,10-Methylenetetrahydrofolate. 5,10-Methylenetetrahydrofolate + NADP+ <=> 5,10-Methenyltetrahydrofolate + NADPH (R01220, EC 1.5.1.5). Catalysed by methylenetetrahydrofolate dehydrogenase (NADP+) / methenyltetrahydrofolate cyclohydrolase: 125843347, 125849993, 125865113.
* 5,10-Methylenetetrahydrofolate => 5-Methyltetrahydrofolate. 5-Methyltetrahydrofolate + NAD+ <=> 5,10-Methylenetetrahydrofolate + NADH + H+ (R07168, EC 1.5.1.54). Catalysed by methylenetetrahydrofolate reductase (NADH): 125843730, 125868231.
* Oxaloacetate => Phosphoenolpyruvate. ATP + Oxaloacetate <=> ADP + Phosphoenolpyruvate + CO2 (R00341, EC 4.1.1.49). Catalysed by phosphoenolpyruvate carboxykinase (ATP): 125857027, 125862854.
* D-Ribose 5-phosphate <=> 5-Phospho-alpha-D-ribose 1-diphosphate. ATP + D-Ribose 5-phosphate <=> AMP + 5-Phospho-alpha-D-ribose 1-diphosphate (R01049, EC 2.7.6.1). Catalysed by ribose-phosphate pyrophosphokinase: 125842325, 125865189, 125875071.
* 2-Oxoglutarate <=> L-Glutamate. L-Glutamate + NADP+ + H2O <=> 2-Oxoglutarate + Ammonia + NADPH + H+ (R00248, EC 1.4.1.3). Catalysed by glutamate dehydrogenase (NAD(P)+): 125860565, 125865026, 125868333, 125873120.
* Pyruvate => Acetyl-CoA. Pyruvate + CoA + NAD+ <=> Acetyl-CoA + CO2 + NADH + H+ (R00209, EC 1.2.1.104). Catalysed by pyruvate dehydrogenase E1 component subunit alpha: 125856427, 125861957, 125867847, 125876246; pyruvate dehydrogenase E1 component subunit beta: 125854824, 125858626, 125868695, 125874018, 125878341; dihydrolipoyl dehydrogenase: 125851148, 125863255, 125866627, 125869160; pyruvate dehydrogenase E2 component (dihydrolipoyllysine-residue acetyltransferase): 125845418, 125845582, 125850054, 125866885, 125876350.
* Butanoyl-CoA => Crotonoyl-CoA. Butanoyl-CoA + FAD <=> FADH2 + Crotonoyl-CoA (R01175, EC 1.3.3.6). Catalysed by acyl-CoA oxidase: 125841509, 125843170, 125855214, 125864400, 125864743, 125866229.
* (S)-3-Hydroxybutanoyl-CoA <=> Acetoacetyl-CoA. (S)-3-Hydroxybutanoyl-CoA + NADP+ <=> Acetoacetyl-CoA + NADPH + H+ (R01976, EC 1.1.1.157). Catalysed by 3-hydroxybutyryl-CoA dehydrogenase: 125875491.
* D-Glyceraldehyde 3-phosphate => 3-Phospho-D-glycerate. D-Glyceraldehyde 3-phosphate + NADP+ + H2O <=> 3-Phospho-D-glycerate + NADPH + H+ (R01058, EC 1.2.1.9). Catalysed by glyceraldehyde-3-phosphate dehydrogenase (NADP+): 125875532.
* 2-Oxoglutarate => Succinyl-CoA. 2-Oxoglutarate + CoA + NAD+ <=> Succinyl-CoA + CO2 + NADH + H+ (R08549, EC 1.2.1.105). Catalysed by 2-oxoglutarate dehydrogenase E1 component: 125854626, 125866567; dihydrolipoyl dehydrogenase: 125851148, 125863255, 125866627, 125869160; 2-oxoglutarate dehydrogenase E2 component (dihydrolipoamide succinyltransferase): 125862266, 125876093.
* alpha-D-Glucose 6-phosphate <=> beta-D-Fructose 6-phosphate (R02740, EC 5.3.1.9). Catalysed by glucose-6-phosphate isomerase: 125854520, 125866820.
* L-Serine => Ammonia + Pyruvate. L-Serine <=> Pyruvate + Ammonia (R00220, EC 4.3.1.19). Catalysed by threonine dehydratase: 125864622, 125865670, 125871259.
* Formate => CO2. Formate + NAD+ <=> H+ + CO2 + NADH (R00519, EC 1.17.1.9). Catalysed by formate dehydrogenase: 125847816.
* D-Gluconic acid => 6-Phospho-D-gluconate. ATP + D-Gluconic acid <=> ADP + 6-Phospho-D-gluconate (R01737, EC 2.7.1.12). Catalysed by gluconokinase: 125849786, 125851770, 125865772.
* Formaldehyde => Formate. S-Formylglutathione + H2O <=> Formate + Glutathione (R00527, EC 3.1.2.12). Catalysed by S-formylglutathione hydrolase: 125856717.
* Formaldehyde => Formate. S-(Hydroxymethyl)glutathione + NAD+ <=> S-Formylglutathione + NADH + H+ (R06983, EC 1.1.1.284). Catalysed by S-(hydroxymethyl)glutathione dehydrogenase / alcohol dehydrogenase: 125845496, 125857011, 125863026, 125867936, 125870164.
* Formamide => Formate + Ammonia. Formamide + H2O <=> Formate + Ammonia (R00524, EC 3.5.1.49). Catalysed by formamidase: 125848378.

Modules complete in this genome:
* Serine biosynthesis, glycerate-3P => serine (M00020)
* Cysteine biosynthesis, serine => cysteine (M00021)
* Citrate cycle, first carbon oxidation, oxaloacetate => 2-oxoglutarate (M00010)
* Glyoxylate cycle (M00012)
* Glycolysis, core module involving three-carbon compounds (M00002)
* Pentose phosphate pathway (Pentose phosphate cycle) (M00004)
* PRPP biosynthesis, ribose-5P => PRPP (M00005)
* Pentose phosphate pathway, oxidative phase, glucose-6P => ribulose-5P (M00006)
* Glycolysis (Embden-Meyerhof pathway), glucose => pyruvate (M00001)
* Pentose phosphate pathway, non-oxidative phase, fructose-6P => ribose-5P (M00007)
* C4-dicarboxylic acid cycle, phosphoenolpyruvate carboxykinase type (M00170)
* C4-dicarboxylic acid cycle, NAD - malic enzyme type (M00171)
* C4-dicarboxylic acid cycle, NADP - malic enzyme type (M00172)
* Glycine cleavage system (M00621)
* Photorespiration (M00532)
* CAM (Crassulacean acid metabolism), dark (M00168)
* Pyruvate oxidation, pyruvate => acetyl-CoA (M00307)
* Reductive pentose phosphate cycle (Calvin cycle) (M00165)
* CAM (Crassulacean acid metabolism), light (M00169)
